A KEGG organism pathway
Organism: Halorhabdus sp. CBA1104 (Prokaryotes > Archaea > Methanobacteriota > Halorhabdus)
Genes are placed on KEGG's reference pathway by orthology. The organism may not use every step.

[Genes]
Hrd1104_05435: NOP58 family protein [K14564]
Hrd1104_04475: RNA-protein complex protein Nop10 [K11130]
Hrd1104_01025: ribonuclease P protein component 1 [K03538; EC 3.1.26.5]
Hrd1104_07100: ribonuclease P [K03537; EC 3.1.26.5]
Hrd1104_07115: ribonuclease P [K03539; EC 3.1.26.5]
Hrd1104_00700: GTP-binding protein [K06943]
Hrd1104_02665: hypothetical protein [K07562]
Hrd1104_08915: translation initiation factor IF-6 [K03264]
Hrd1104_07090: ribosome assembly factor SBDS [K14574]
Hrd1104_05865: adenylate kinase [K18532; EC 2.7.4.3]
Hrd1104_12500: serine protein kinase RIO [K07178; EC 2.7.11.1]
Hrd1104_01740: serine/threonine protein phosphatase [K07179; EC 2.7.11.1]

Name of this pathway: Ribosome biogenesis in eukaryotes - Halorhabdus sp. CBA1104
KEGG pathway hala03008
Class: Genetic Information Processing > Translation
